One subsystem of iCHO_K1_used (KontoravdiLab/Bilevel-strain-design), a genome-scale metabolic model of an organism or community that the file does not name: 11 reactions and 10 genes.

1. gamma-glutamylcyclotransferase
   5-L-Glutamyl-L-alanine [extracellular space] => L-alanine [cytosol] + 5-oxoprolinate [cytosol]
   Genes: 100774679

2. 5-Oxoproline amidohydrolase (ATP-hydrolysing) (ir)
   2 H2O + ATP(4-) + 5-oxoprolinate => proton + ADP(3-) + hydrogenphosphate + L-glutamate(1-)  (cytosol)
   Genes: 100752451

3. Gamma-glutamylcysteine synthetase, EC 6.3.2.2
   ATP(4-) + L-glutamate(1-) + L-cysteine => proton + ADP(3-) + hydrogenphosphate + gamma-L-Glutamyl-L-cysteine  (cytosol)
   Genes: 100752019 and 100750530

4. glutathione synthetase, EC 6.3.2.3
   ATP(4-) + Glycine + gamma-L-Glutamyl-L-cysteine => proton + ADP(3-) + hydrogenphosphate + Reduced glutathione  (cytosol)
   Genes: 100753200

5. glutathione peroxidase
   Hydrogen peroxide + 2 Reduced glutathione => 2 H2O + Oxidized glutathione  (cytosol)
   Genes: (100751356) or (100771188) or (100765235) or (100756109)

6. glutathione:NAD+ oxidoreductase Glutamate metabolism EC:1.8.1.7
   NAD(1-) + 2 Reduced glutathione <=> proton + NADH(2-) + Oxidized glutathione  (cytosol)

7. Glutathione transport into mitochondria
   H2O [cytosol] + ATP(4-) [cytosol] + Reduced glutathione [cytosol] => proton [cytosol] + ADP(3-) [cytosol] + hydrogenphosphate [cytosol] + Reduced glutathione [mitochondrion]

8. glutathione peroxidase, mitochondria, EC 1.11.1.9
   2 Reduced glutathione + Hydrogen peroxide => 2 H2O + Oxidized glutathione  (mitochondrion)
   Genes: 100765235

9. glutathione:NAD+ oxidoreductase Glutamate metabolism EC:1.8.1.7
   NAD(1-) + 2 Reduced glutathione <=> proton + NADH(2-) + Oxidized glutathione  (mitochondrion)
   Genes: 100757970

10. (5-L-Glutamyl)-L-amino-acid 5-glutamyltransferase (cyclizing) Glutathione metabolism EC:2.3.2.4
   gamma-L-Glutamyl-L-cysteine => L-cysteine + 5-oxoprolinate  (cytosol)

11. gamma-glutamyltranspeptidase Glutathione metabolism EC:3.4.11.4
   H2O + Reduced glutathione <=> L-cysteinylglycine + L-glutamate(1-)  (extracellular space)

Subsystem: GLUTATHIONE METABOLISM